blankName (saracardoso/Metabolic_Models): Propanoate metabolism
Organism: Homo sapiens
21 reactions and 45 genes.

1. MAR00153, EC 6.2.1.17, 6.2.1.1, 3.1.2.2
   ATP + CoA + propanoate → AMP + PPi + propanoyl-CoA  (cytosol)
   Genes: ACSS3 or ACSS2 or ACSS1
   Evidence: PMID 11013297, 11013297, 10843999, 11150295, 1924964, 2009071, 7341659
   Rhea 20374, 20373; KEGG R00925; MetaNetX MNXR106753, MNXR95222 Closed in the default model.

2. MAR04331, EC 6.2.1.17, 6.2.1.1
   AMP + H+ + propanoyl-CoA → CoA + propinol adenylate  (cytosol)
   Genes: ACSS3 or ACSS2 or ACSS1
   Evidence: PMID 10843999, 1924964, 2009071, 2884217, 7341659
   KEGG R00926; MetaNetX MNXR105315, MNXR106754 Closed in the default model.

3. MAR08078
   H2O + OAA + propanoyl-CoA → 2-methylcitrate + CoA + H+  (cytosol)
   Rhea 57493, 57492; KEGG R00931; MetaNetX MNXR101417

4. MAR03800, EC 1.2.7.2
   2-oxobutyrate + CoA + NAD+ → CO2 + NADH + propanoyl-CoA  (mitochondria)
   Genes: BCKDHB and DLD and DBT and BCKDHA
   Evidence: PMID 2649080, 283398, 3718468, 9381974
   MetaNetX MNXR102133

5. MAR03212, EC 1.3.99.3
   FAD + propanoyl-CoA → acrylyl-CoA + FADH2  (mitochondria)
   Genes: ACAD10 or ACADM or ACADS or ACAD8 or ACAD9 or ACADSB or ACAD11
   KEGG R00924; MetaNetX MNXR103101 Closed in the default model.

6. MAR03797, EC 6.2.1.17
   AMP + PPi + propanoyl-CoA → ATP + CoA + propanoate  (mitochondria)
   Genes: ACSS3 or ACSS2 or ACSS1
   Evidence: PMID 10843999, 11150295, 1924964, 2009071, 7341659
   Rhea 20376, 20373; KEGG R00925; MetaNetX MNXR106753, MNXR95222 Closed in the default model.

7. MAR04460, EC 6.2.1.1, 6.2.1.17
   ATP + H+ + propanoate → PPi + propinol adenylate  (mitochondria)
   Genes: ACSS3 or ACSS2 or ACSS1
   Evidence: PMID 10843999, 1924964, 2009071, 2884217, 7341659
   KEGG R01354; MetaNetX MNXR105322, MNXR106947 Closed in the default model.

8. Formation of 2-Methyl-3-Oxo-Valeryl Coa, EC 2.3.1.9
   2 propanoyl-CoA ⇌ CoA + 2-Methyl-3-Oxo-Valeryl Coenzyme A  (mitochondria)
   Genes: ACAT1

9. Formation of 2-Methyl-3-Oxo-Valerate
   H2O + 2-Methyl-3-Oxo-Valeryl Coenzyme A → CoA + H+ + 2-Methyl-3-Oxo-Valerate  (mitochondria)

10. MAR04105, EC 4.1.1.9
   H+ + malonyl-CoA → acetyl-CoA + CO2  (cytosol)
   Genes: MLYCD
   Evidence: PMID 101148, 10455107, 15003260, 4180063, 4731972, 5578610, 9869665
   Rhea 18782, 18781; KEGG R00233; MetaNetX MNXR101412 Closed in the default model.

11. MAR04106, EC 4.1.1.9
   H+ + malonyl-CoA → acetyl-CoA + CO2  (mitochondria)
   Genes: MLYCD
   Evidence: PMID 101148, 10455107, 15003260, 4180063, 4731972, 5578610, 9869665
   Rhea 18782, 18781; KEGG R00233; MetaNetX MNXR101412 Closed in the default model.

12. MAR04107, EC 4.1.1.9
   H+ + malonyl-CoA → acetyl-CoA + CO2  (peroxisome)
   Genes: MLYCD
   Evidence: PMID 101148, 10455107, 15003260, 4180063, 4731972, 5578610, 9869665
   Rhea 18782, 18781; KEGG R00233; MetaNetX MNXR101412 Closed in the default model.

13. MAR04459, EC 6.2.1.1, 6.2.1.17
   ATP + H+ + propanoate → PPi + propinol adenylate  (cytosol)
   Genes: ACSS3 or ACSS2 or ACSS1
   Evidence: PMID 10843999, 1924964, 2009071, 2884217, 7341659
   KEGG R01354; MetaNetX MNXR105322, MNXR106947 Closed in the default model.

14. MAR04464, EC 4.1.1.4
   acetoacetate + H+ → acetone + CO2  (mitochondria)
   Evidence: PMID 4076528, 4624981, 963888
   Rhea 19730, 19729; KEGG R01366; MetaNetX MNXR95442

15. MAR04741, EC 3.1.2.4
   3-hydroxypropionyl-CoA + H2O → CoA + H+ + hydracrylate  (mitochondria)
   Genes: HIBCH
   Evidence: PMID 10989434, 8188708, 8824301
   KEGG R03158; MetaNetX MNXR94900

16. MAR04497, EC 1.1.1.59
   hydracrylate + NAD+ → 3-oxopropanoate + H+ + NADH  (mitochondria)
   Genes: DHCR24
   Evidence: PMID 13672942
   KEGG R01608; MetaNetX MNXR94902

17. MAR04282, EC 1.2.1.18, 1.2.1.27
   3-oxopropanoate + CoA + NAD+ → acetyl-CoA + CO2 + NADH  (mitochondria)
   Genes: ALDH6A1
   Evidence: PMID 10989432, 1527093, 2768248, 4285894
   Rhea 22993, 22992; KEGG R00705; MetaNetX MNXR101665

18. MAR09803
   2 H+ + malonyl-CoA + NADPH → H2O + NADP+ + 3-oxopropionyl-CoA  (mitochondria)
   KEGG R00744; MetaNetX MNXR102146 Closed in the default model.

19. MAR09804, EC 1.1.1.-
   3-hydroxypropionyl-CoA + NADP+ → H+ + NADPH + 3-oxopropionyl-CoA  (mitochondria)
   Genes: HSD17B14 or HSD3B7 or DHRS2 or HTATIP2 or RDH10 or MDH1B or RDH12 or CBR4 or CTBP1 or RDH13 or BDH2 or HSD11B1L or SDR9C7 or SDR16C5 or HSD11B2 or SDR42E2 or SDR42E1 or WWOX or AKR1C1 or ADH5 or AKR1B10 or HSD17B11 or AKR1C4 or HSD17B8 or AKR1B15 or RDH14
   KEGG R04919; MetaNetX MNXR100685 Closed in the default model.

20. Acetate Coenzyme A Ligase (ADP-Forming), EC 6.2.1.13
   ATP + CoA + propanoate → ADP + Pi + propanoyl-CoA  (cytosol)
   Genes: ACSS2
   Evidence: PMID 10843999
   Rhea 29844, 29843; MetaNetX MNXR95221 Closed in the default model.

21. Formation of 2-Methyl-3-Hydroxy-Valerate
   H+ + NADH + 2-Methyl-3-Oxo-Valerate ⇌ NAD+ + 2-Methyl-3-Hydroxy-Valerate  (cytosol)